One subsystem of AGORA 1.03 Actinomyces viscosus C505, a genome-scale metabolic model of Actinomyces viscosus C505: 63 reactions and 33 genes.

reaction | equation | compartment | EC | gene rule | PMID
deoxycytidine kinase | ATP + Deoxycytidine <-> ADP + dCMP + H+ | cytosol | - | - | -
Cytidylate Kinase (dCMP) | ATP + dCMP <-> ADP + dCDP | cytosol | 2.7.4.13, 2.7.4.14, 2.7.4.25 | - | -
adenylate kinase (dCTP) | AMP + dCTP <-> ADP + dCDP | cytosol | - | 562973.4.peg.2361 | -
Nucleoside-Diphosphate Kinase (ATP:dCDP) | ATP + dCDP <-> ADP + dCTP | cytosol | 2.7.4.6 | g.2332.peg.837 | -
dCTP deaminase | dCTP + H2O + H+ -> dUTP + Ammonium | cytosol | 3.5.4.13 | g.2332.peg.2294 | -
adenylate kinase (dUTP) | AMP + dUTP <-> ADP + dUDP | cytosol | - | 562973.4.peg.2361 | -
Nucleoside-Diphosphate Kinase (ATP:dUDP) | ATP + dUDP <-> ADP + dUTP | cytosol | 2.7.4.6 | g.2332.peg.837 | -
ATP:dUMP Phosphotransferase | ATP + dUMP <-> ADP + dUDP | cytosol | - | g.2332.peg.185 or g.2332.peg.21 | -
Adenylate Kinase | AMP + ATP <-> 2 ADP | cytosol | 2.7.4.3 | 562973.4.peg.2361 | -
Adentylate Kinase (GTP) | AMP + GTP <-> ADP + GDP | cytosol | 2.7.4.10, 2.7.4.4 | 562973.4.peg.2361 | -
Adenylate Cyclase | ATP -> 3,5-cyclic AMP(1-) + Diphosphate | cytosol | 4.6.1.1 | (g.2332.peg.366 or g.2332.peg.2015) or (g.2332.peg.366 or g.2332.peg.2015) | -
ADPribose Diphosphatase | ADPribose + H2O -> AMP + 2 H+ + alpha-D-Ribose 5-phosphate | cytosol | 3.6.1.13 | g.2332.peg.448 | -
Adenylosuccinate Synthase | L-aspartate(1-) + GTP + IMP -> N6-(1,2-Dicarboxyethyl)-AMP + GDP + 2 H+ + phosphate | cytosol | 6.3.4.4 | 562973.4.peg.820 | -
3, 5-Bisphosphate Nucleotidase | H2O + adenosine 3,5-bismonophosphate(4-) -> AMP + phosphate | cytosol | 3.1.3.7, 3.1.3.97 | unknown gene | -
Cytidylate Kinase (CMP) | ATP + CMP <-> ADP + CDP | cytosol | 2.7.4.14, 2.7.4.25 | - | -
adenylate kinase (CTP) | AMP + CTP <-> ADP + CDP | cytosol | - | 562973.4.peg.2361 | -
Nucleoside-Diphosphate Kinase (ATP:CDP) | ATP + CDP <-> ADP + CTP | cytosol | 2.7.4.6 | g.2332.peg.837 | -
dCTP deaminase | CTP + H2O + H+ -> Ammonium + UTP | cytosol | 3.5.4.13 | g.2332.peg.2294 | -
CTP Synthase (NH3) | ATP + Ammonium + UTP -> ADP + CTP + 2 H+ + phosphate | cytosol | 6.3.4.2 | g.2332.peg.2242 | -
ribonucleoside-triphosphate reductase (CTP) | CTP + Reduced thioredoxin -> dCTP + H2O + Oxidized thioredoxin | cytosol | 1.17.4.2 | g.2332.peg.194 | -
Nucleoside-Diphosphate Kinase (ATP:UDP) | ATP + UDP <-> ADP + UTP | cytosol | 2.7.4.6 | 562973.4.peg.171 | -
ribonucleoside-triphosphate reductase (UTP) | Reduced thioredoxin + UTP -> dUTP + H2O + Oxidized thioredoxin | cytosol | 1.17.4.2 | g.2332.peg.194 | -
Uridine triphosphate:AMP phosphotransferase | AMP + UTP <-> ADP + UDP | cytosol | - | 562973.4.peg.2361 | -
Ribonucleoside-Diphosphate Reductase (CDP) | CDP + Reduced thioredoxin -> dCDP + H2O + Oxidized thioredoxin | cytosol | 1.17.4.1 | g.2332.peg.249 and g.2332.peg.616 and g.2332.peg.519 | -
Deoxyuridine Kinase (ATP:Deoxyuridine) | ATP + Deoxyuridine -> ADP + dUMP + H+ | cytosol | 2.7.1.145, 2.7.1.21 | g.2332.peg.680 | -
Thymidylate Synthase | dUMP + 5,10-Methylenetetrahydrofolate -> 7,8-Dihydrofolate + dTMP | cytosol | 2.1.1.45 | g.2332.peg.1712 | -
DTMP Kinase | ATP + dTMP -> ADP + dTDP | cytosol | 2.7.4.12, 2.7.4.13, 2.7.4.9 | g.2332.peg.2126 | -
adenylate kinase (dTTP) | AMP + dTTP <-> ADP + dTDP | cytosol | - | 562973.4.peg.2361 | -
Nucleoside-Diphosphate Kinase (ATP:dTDP) | ATP + dTDP <-> ADP + dTTP | cytosol | 2.7.4.6 | g.2332.peg.837 | -
Deoxyuridine Phosphorylase | Deoxyuridine + phosphate <-> 2-Deoxy-D-ribose 1-phosphate + uracil | cytosol | 2.4.2.1, 2.4.2.2, 2.4.2.3 | g.2332.peg.1593 or g.2332.peg.37 or g.2332.peg.1402 | -
IMP Dehydrogenase | H2O + IMP + NAD+ -> H+ + NADH + Xanthosine 5-phosphate | cytosol | 1.1.1.205 | 562973.4.peg.2413 or 562973.4.peg.2415 | -
GMP Synthase | ATP + L-glutamine + H2O + Xanthosine 5-phosphate -> AMP + L-glutamate(1-) + GMP + 2 H+ + Diphosphate | cytosol | 6.3.5.2 | 562973.4.peg.2452 | -
Guanylate Kinase (GMP:ATP) | ATP + GMP <-> ADP + GDP | cytosol | 2.7.4.8 | g.2332.peg.21 or g.2332.peg.21 | -
guanylate kinase (GMPdATP) | dATP + GMP <-> dADP + GDP | cytosol | 2.7.4.8 | g.2332.peg.21 | -
adenylate kinase (dATP) | AMP + dATP <-> ADP + dADP | cytosol | - | 562973.4.peg.2361 | -
Nucleoside-Diphosphate Kinase (ATP:dADP) | ATP + dADP <-> ADP + dATP | cytosol | 2.7.4.6 | g.2332.peg.837 | -
ATP:AMP Phosphotransferase Ec:2.7.4.11 | ATP + dAMP(2-) <-> ADP + dADP | cytosol | - | g.2332.peg.1435 | -
5-Nucleotidase (GMP) | GMP + H2O -> Guanosine + phosphate | cytosol | 3.1.3.5 | g.2332.peg.2496 | -
Guanosine Aminohydrolase | Guanosine + H2O + H+ <-> Ammonium + xanthosine | cytosol | 3.5.4.15 | g.2332.peg.327 | -
Purine-Nucleoside Phosphorylase (Xanthosine) | phosphate + xanthosine <-> alpha-D-Ribose 1-phosphate + Xanthine | cytosol | 2.4.2.-, 2.4.2.1 | g.2332.peg.37 or g.2332.peg.1402 or g.2332.peg.1593 | -
Purine-Nucleoside Phosphorylase (Adenosine) | Adenosine + phosphate <-> Adenine + alpha-D-Ribose 1-phosphate | cytosol | 2.4.2.1 | g.2332.peg.1402 or g.2332.peg.37 or g.2332.peg.1593 | -
5-Nucleotidase (XMP) | H2O + Xanthosine 5-phosphate -> phosphate + xanthosine | cytosol | 3.1.3.5 | g.2332.peg.2496 | -
Nucleoside-Diphosphate Kinase (ATP:GDP) | ATP + GDP <-> ADP + GTP | cytosol | 2.7.4.6 | g.2332.peg.837 | -
Nucleoside-Diphosphate Kinase (ATP:IDP) | ATP + IDP(3-) <-> ADP + ITP(3-) | cytosol | 2.7.4.6 | g.2332.peg.837 | -
5-Nucleotidase (dAMP) | dAMP(2-) + H2O -> 2-deoxyadenosine + phosphate | cytosol | 3.1.3.5, 3.1.3.89 | g.2332.peg.2496 | -
Deoxyadenosine Deaminase | 2-deoxyadenosine + H2O + H+ -> Deoxyinosine + Ammonium | cytosol | 3.5.4.4 | g.2332.peg.1231 | -
5-Nucleotidase (AMP) | AMP + H2O -> Adenosine + phosphate | cytosol | 3.1.3.5 | g.2332.peg.2496 | -
Adenosine Kinase | Adenosine + ATP -> ADP + AMP + H+ | cytosol | 2.7.1.20, 2.7.1.74 | g.2332.peg.368 | -
Ribonucleoside-Diphosphate Reductase (ADP) | ADP + Reduced thioredoxin -> dADP + H2O + Oxidized thioredoxin | cytosol | 1.17.4.1 | g.2332.peg.249 and g.2332.peg.616 and g.2332.peg.519 | -
Ribonucleoside-Diphosphate Reductase (GDP) | GDP + Reduced thioredoxin -> dGDP + H2O + Oxidized thioredoxin | cytosol | 1.17.4.1 | g.2332.peg.249 and g.2332.peg.616 and g.2332.peg.519 | -
adenylate kinase (dGTP) | AMP + dGTP <-> ADP + dGDP | cytosol | - | 562973.4.peg.2361 | -
Deoxyguanylate Kinase (dGMP:ATP) | ATP + dGMP <-> ADP + dGDP | cytosol | 2.7.4.12, 2.7.4.13, 2.7.4.8 | g.2332.peg.21 or g.2332.peg.21 | -
Nucleoside-Diphosphate Kinase (ATP:dGDP) | ATP + dGDP <-> ADP + dGTP | cytosol | 2.7.4.6 | g.2332.peg.837 | -
Nucleoside triphosphate tripolyhydrolase | dGTP + H2O -> Deoxyguanosine + triphosphate(5-) | cytosol | 3.1.5.1 | g.2332.peg.245 | -
ATP:Deoxyguanosine 5-Phosphotransferase | ATP + Deoxyguanosine -> ADP + dGMP + H+ | cytosol | - | - | -
5-Nucleotidase (dGMP) | dGMP + H2O -> Deoxyguanosine + phosphate | cytosol | 3.1.3.5, 3.1.3.89 | g.2332.peg.2496 | -
adenylate kinase (Inorganic triphosphate) | AMP + triphosphate(5-) <-> ADP + Diphosphate | cytosol | 2.7.4.3 | g.2332.peg.1435 | -
Ribonucleoside-Diphosphate Reductase (UDP) | Reduced thioredoxin + UDP -> dUDP + H2O + Oxidized thioredoxin | cytosol | 1.17.4.1 | g.2332.peg.616 and g.2332.peg.249 and g.2332.peg.519 | -
ribonucleoside-triphosphate reductase (ATP) | ATP + Reduced thioredoxin -> dATP + H2O + Oxidized thioredoxin | cytosol | 1.17.4.2 | g.2332.peg.194 | -
ribonucleoside-triphosphate reductase (GTP) | GTP + Reduced thioredoxin -> dGTP + H2O + Oxidized thioredoxin | cytosol | 1.17.4.2 | g.2332.peg.194 | -
Sulfate Adenylyltransferase | ATP + H+ + sulfate -> 5-adenylyl sulfate(2-) + Diphosphate | cytosol | 2.7.7.4 | g.2332.peg.1894 or g.2332.peg.1798 | -
Thymidine Kinase (ATP:Thymidine) | ATP + Thymidine -> ADP + dTMP + H+ | cytosol | 2.7.1.145, 2.7.1.21 | g.2332.peg.680 | -
UMP Kinase | ATP + UMP <-> ADP + UDP | cytosol | 2.7.4.14, 2.7.4.22, 2.7.4.4 | 562973.4.peg.132 | -

Genes: 562973.4.peg.2361, g.2332.peg.1435, g.2332.peg.366, g.2332.peg.2015, g.2332.peg.368, g.2332.peg.448, 562973.4.peg.820, g.2332.peg.2242, g.2332.peg.1231, g.2332.peg.2294, g.2332.peg.21, g.2332.peg.2126, g.2332.peg.680, g.2332.peg.1593, g.2332.peg.37, g.2332.peg.1402, 562973.4.peg.2452, 562973.4.peg.2413, 562973.4.peg.2415, g.2332.peg.837, 562973.4.peg.171, g.2332.peg.2496, g.2332.peg.245, g.2332.peg.249, g.2332.peg.616, g.2332.peg.519, g.2332.peg.194, g.2332.peg.1894, g.2332.peg.1798, g.2332.peg.1712, 562973.4.peg.132, g.2332.peg.185, g.2332.peg.327

Subsystem: Nucleotide interconversion